One subsystem of AGORA2 Staphylococcus capitis VCU116, a genome-scale metabolic model of Staphylococcus capitis VCU116, version 2.01: 174 reactions and 123 genes.

- ATP + Water → ADP + proton + hydrogenphosphate in the cytosol. Demand for ATP, Cytosolic, no gene assigned.
- → DNA replication in the cytosol. DNA replication, encoded by (SEVCU116_RS05545 or WP_037579198.1) and SEVCU116_RS03530 and SEVCU116_RS10635 and SEVCU116_RS03525 and SEVCU116_RS07345 and (WP_002436312.1 or SEVCU116_RS07130) and unknown gene and SEVCU116_RS07225 and SEVCU116_RS05565 and SEVCU116_RS10640 and SEVCU116_RS11290 and SEVCU116_RS01535 and SEVCU116_RS06505 and (WP_002434154.1 or SEVCU116_RS05540) and unknown gene and SEVCU116_RS11210 and SEVCU116_RS01270 and (WP_002469948.1 or SEVCU116_RS10155 or WP_002434425.1 or WP_002435780.1 or WP_002469934.1 or SEVCU116_RS04895 or SEVCU116_RS00950) and SEVCU116_RS05560 and SEVCU116_RS11285 and SEVCU116_RS01620 and unknown gene and (WP_002436575.1 or SEVCU116_RS11605).
- → Protein biosynthesis in the cytosol. Protein biosynthesis, encoded by SEVCU116_RS02930 and SEVCU116_RS02850 and SEVCU116_RS02960 and SEVCU116_RS01395 and SEVCU116_RS02990 and SEVCU116_RS05570 and unknown gene and SEVCU116_RS05525 and SEVCU116_RS02860 and SEVCU116_RS01700 and SEVCU116_RS08575 and SEVCU116_RS02950 and SEVCU116_RS02825 and SEVCU116_RS01440 and SEVCU116_RS05495 and SEVCU116_RS02870 and SEVCU116_RS03500 and SEVCU116_RS01510 and SEVCU116_RS08530 and SEVCU116_RS02940 and SEVCU116_RS02970 and SEVCU116_RS02915 and SEVCU116_RS05010 and SEVCU116_RS02955 and SEVCU116_RS02965 and SEVCU116_RS11670 and SEVCU116_RS09380 and SEVCU116_RS07015 and SEVCU116_RS02945 and (SEVCU116_RS02920 or SEVCU116_RS10535) and SEVCU116_RS01900 and SEVCU116_RS09445 and (SEVCU116_RS10530 or SEVCU116_RS11550) and SEVCU116_RS02910 and SEVCU116_RS08610 and SEVCU116_RS02820 and SEVCU116_RS11910 and SEVCU116_RS01515 and SEVCU116_RS02980 and SEVCU116_RS06340 and SEVCU116_RS01755 and SEVCU116_RS02865 and SEVCU116_RS02985 and (WP_002436813.1 or SEVCU116_RS06380) and SEVCU116_RS06275 and SEVCU116_RS02900 and SEVCU116_RS01405 and SEVCU116_RS02975 and SEVCU116_RS07200 and SEVCU116_RS09375 and SEVCU116_RS07100 and SEVCU116_RS02890 and unknown genes and SEVCU116_RS02935 and SEVCU116_RS09140 and SEVCU116_RS02905 and SEVCU116_RS08520 and SEVCU116_RS11720 and SEVCU116_RS00955 and SEVCU116_RS01530 and SEVCU116_RS03510 and SEVCU116_RS00945 and SEVCU116_RS08570 and (SEVCU116_RS07330 or WP_002435167.1) and SEVCU116_RS07185 and SEVCU116_RS07285 and SEVCU116_RS11125 and SEVCU116_RS11905 and SEVCU116_RS02925 and SEVCU116_RS07435 and SEVCU116_RS03505 and SEVCU116_RS08605 and SEVCU116_RS11860 and SEVCU116_RS02895 and SEVCU116_RS08580 and SEVCU116_RS06475.
- → RNA transcription in the cytosol. RNA transcription, encoded by SEVCU116_RS08595 and unknown gene and SEVCU116_RS07190 and SEVCU116_RS11140 and SEVCU116_RS05465 and SEVCU116_RS08590 and SEVCU116_RS02855 and (WP_002434022.1 or SEVCU116_RS05575) and unknown gene and SEVCU116_RS07050 and SEVCU116_RS05470 and (WP_002435159.1 or SEVCU116_RS07230 or WP_002433421.1) and (SEVCU116_RS11960 or SEVCU116_RS11600).
Boundary reactions, cytosol, leaves the system: 4-Hydroxy-benzyl alcohol; 5-deoxyribose; Sodium; Biotin; 5-Deoxyadenosine; teichuronic acid (GlcA + GalNac, 45 repeating unit); [ThiS protein].
Boundary reactions, cytosol, both ways: 4,5-dihydroxy-2,3-pentanedione; Produced biomass; Peptidoglycan polymer (n-1 subunits); Sulfur; Thiocarboxy-[ThiS protein].
Boundary reactions, extracellular space, both ways: 1,2-Diacyl-sn-glycerol (dioctadecanoyl, n-C18:0); 2-Oxobutanoate; 4-Amino-5-hydroxymethyl-2-methylpyrimidine; 5-Aminosalicylic Acid (Mesalamine); 7-Aminoclonazepam; chenodeoxycholate; Acetate; N-Acetyl-5-Aminosalicylic Acid; N-acetyl-D-glucosamine; N-Acetylisoniazid; Adenosine; Adenosylcobalamin; 2-Oxoglutarate; D-alanine; L-alanine; L-alanyl-L-aspartate; L-alanyl-L-glutamine; L-alanyl-L-glutamate; L-alanylglycine; L-alanyl-L-histidine; L-alanyl-L-leucine; L-alanyl-L-threonine; 7-Amino Nitrozepam; L-arabinose; Arbutin; L-arginine; Arsenobetaine; L-asparagine; arsenite; arsenate; L-aspartate; Biotin; benzoate; Benzamide; calcium(2+); Cadmium; L-cysteinylglycine; Chloramphenicol; Choline; Cholate; Choline sulfate; Citrate; Chloride; Carbon dioxide; Co2+; L-Carnitine; crotonobetaine; Cu2+; Cytidine; Clonazepam; 2-deoxyadenosine; deoxycholic acid; Deoxycytidine; Gemcitabine; 2,2-Difluorodeoxyuridine; glycochenodeoxycholate; Deoxyguanosine; Diacetyl; Deoxyinosine; 2-deoxy-D-ribose; Deoxyuridine; Fe2+; Fe3+; Ferrichrome; Folate; Formate; D-Fructose; galactitol; D-Glucosamine; gamma-butyrobetaine; glycocholate; D-glucose; D-gluconate; L-glutamine; L-glutamate; Glycine; Glycyl-L-asparagine; Glycyl-L-aspartate; glycine betaine; Glycerol; Gly-Cys; Glycyl-L-glutamine; Glycyl-L-glutamate; Glycylleucine; Glycyl-L-methionine; Glycylphenylalanine; Glycylproline; Glycyl-L-tyrosine; proton; Water; Hg2+; L-histidine; L-isoleucine; Inosine; Isoniazid; potassium; D-lactate; L-lactate; Lactose; L-leucine; L-lysine; L-malate; Maltose; D-Mannose; D-Methionine; L-methionine; L-methionyl-L-alanine; L-methionine-R-sulfoxide; L-Methionine Sulfoxide; magnesium; Mn2+; D-Mannitol; Menaquinone 7; Menaquinone 8; Sodium; Nitrosochloramphenicol; Ammonium; nickel; NMN; Nitrite; Nitrate; Nitrazepam, Benzalin, Neozepam; O2; Ornithine; oxalate(2-); Lead; Protoheme; hydrogenphosphate; (R)-Pantothenate; Diphosphate; L-proline; Putrescine; R406; R788 (Fostamatinib); D-ribose; Riboflavin; Salicin; D-glucitol; D-serine; L-serine; Siroheme; sulfate; Spermidine; Succinate; Sucrose; Taurine; taurocholate; taurochenodeoxycholate; Taurodeoxycholic acid; Thiamin.
Boundary reactions, extracellular space, both ways: Thymidine; Trehalose; uracil; Urea; Uridine; L-valine; Xanthine; Zinc.

Genes: SEVCU116_RS05545, WP_037579198.1, SEVCU116_RS03530, SEVCU116_RS10635, SEVCU116_RS03525, SEVCU116_RS07345, WP_002436312.1, SEVCU116_RS07130, SEVCU116_RS07225, SEVCU116_RS05565, SEVCU116_RS10640, SEVCU116_RS11290, SEVCU116_RS01535, SEVCU116_RS06505, WP_002434154.1, SEVCU116_RS05540, SEVCU116_RS11210, SEVCU116_RS01270, WP_002469948.1, SEVCU116_RS10155, WP_002434425.1, WP_002435780.1, WP_002469934.1, SEVCU116_RS04895, SEVCU116_RS00950, SEVCU116_RS05560, SEVCU116_RS11285, SEVCU116_RS01620, WP_002436575.1, SEVCU116_RS11605, SEVCU116_RS02930, SEVCU116_RS02850, SEVCU116_RS02960, SEVCU116_RS01395, SEVCU116_RS02990, SEVCU116_RS05570, SEVCU116_RS05525, SEVCU116_RS02860, SEVCU116_RS01700, SEVCU116_RS08575, SEVCU116_RS02950, SEVCU116_RS02825, SEVCU116_RS01440, SEVCU116_RS05495, SEVCU116_RS02870, SEVCU116_RS03500, SEVCU116_RS01510, SEVCU116_RS08530, SEVCU116_RS02940, SEVCU116_RS02970, SEVCU116_RS02915, SEVCU116_RS05010, SEVCU116_RS02955, SEVCU116_RS02965, SEVCU116_RS11670, SEVCU116_RS09380, SEVCU116_RS07015, SEVCU116_RS02945, SEVCU116_RS02920, SEVCU116_RS10535, SEVCU116_RS01900, SEVCU116_RS09445, SEVCU116_RS10530, SEVCU116_RS11550, SEVCU116_RS02910, SEVCU116_RS08610, SEVCU116_RS02820, SEVCU116_RS11910, SEVCU116_RS01515, SEVCU116_RS02980, SEVCU116_RS06340, SEVCU116_RS01755, SEVCU116_RS02865, SEVCU116_RS02985, WP_002436813.1, SEVCU116_RS06380, SEVCU116_RS06275, SEVCU116_RS02900, SEVCU116_RS01405, SEVCU116_RS02975, SEVCU116_RS07200, SEVCU116_RS09375, SEVCU116_RS07100, SEVCU116_RS02890, SEVCU116_RS02935, SEVCU116_RS09140, SEVCU116_RS02905, SEVCU116_RS08520, SEVCU116_RS11720, SEVCU116_RS00955, SEVCU116_RS01530, SEVCU116_RS03510, SEVCU116_RS00945, SEVCU116_RS08570, SEVCU116_RS07330, WP_002435167.1, SEVCU116_RS07185, SEVCU116_RS07285, SEVCU116_RS11125, SEVCU116_RS11905, SEVCU116_RS02925, SEVCU116_RS07435, SEVCU116_RS03505, SEVCU116_RS08605, SEVCU116_RS11860, SEVCU116_RS02895, SEVCU116_RS08580, SEVCU116_RS06475, SEVCU116_RS08595, SEVCU116_RS07190, SEVCU116_RS11140, SEVCU116_RS05465, SEVCU116_RS08590, SEVCU116_RS02855, WP_002434022.1, SEVCU116_RS05575, SEVCU116_RS07050, SEVCU116_RS05470, WP_002435159.1, SEVCU116_RS07230, WP_002433421.1, SEVCU116_RS11960, SEVCU116_RS11600

Subsystem: Exchange/demand reaction